AAA023J06 (celawson87/reverseEcology): Glycerophospholipid metabolism
Organism: an organism or community that the file does not name
4 reactions and 2 genes.
The model file names no subsystems; reactions are grouped by the subsystem or pathway that their identifiers have in BiGG, VMH, KEGG or MetaCyc, so a group may be only a fragment of its pathway.

1. sn-Glycero-3-phosphoethanolamine glycerophosphohydrolase (rxn01073_c), EC 3.1.4.2, 3.1.4.46
   Glycerophosphoethanolamine + H2O → Aminoethanol + Glycerol-3-phosphate  (cytosol)
   Genes: AAA023J06_CDS_805

2. sn-Glycerol-3-phosphate:NADP+ 2-oxidoreductase (rxn00612_c), EC 1.1.1.94
   NADP + Glycerol-3-phosphate ⇌ H+ + NADPH + Glycerone-phosphate  (cytosol)
   Genes: AAA023J06_CDS_933

3. sn-Glycerol-3-phosphate:NAD+ 2-oxidoreductase (rxn00611_c), EC 1.1.1.8, 1.1.1.94
   NAD + Glycerol-3-phosphate ⇌ H+ + NADH + Glycerone-phosphate  (cytosol)
   Genes: AAA023J06_CDS_933

4. sn-Glycero-3-phosphocholine glycerophosphohydrolase (rxn00758_c), EC 3.1.4.2, 3.1.4.46
   Glycerophosphocholine + H2O → Choline + Glycerol-3-phosphate  (cytosol)
   Genes: AAA023J06_CDS_805